# Styrene degradation - Chryseobacterium sp. 6424
KEGG pathway chrz00643
Organism: Chryseobacterium sp. 6424 (Prokaryotes > Bacteria > Bacteroidota > Chryseobacterium)
Projected from a reference pathway through KEGG orthologs, so not all of it need apply to this organism.
Class: Metabolism > Xenobiotics biodegradation and metabolism

Reactions
  Homogentisate => 4-Maleylacetoacetate. Homogentisate + Oxygen <=> 4-Maleylacetoacetate (R02519, EC 1.13.11.5). Catalysed by homogentisate 1,2-dioxygenase: CO230_03060.
  4-Fumarylacetoacetate => Fumarate + Acetoacetate. Acetoacetate + Fumarate <=> 4-Fumarylacetoacetate + H2O (R01364, EC 3.7.1.2). Catalysed by fumarylacetoacetase: fahA (CO230_03035).
